One subsystem of Lactobacillus plantarum strain NAB1 (Tjmoutinho/Lactobacillus), a genome-scale metabolic model of Lactiplantibacillus plantarum: 10 reactions and 11 genes.
The model file names no subsystems; reactions are grouped by the subsystem or pathway that their identifiers have in BiGG, VMH, KEGG or MetaCyc, so a group may be only a fragment of its pathway.

1. sn-Glycero-3-phosphocholine glycerophosphohydrolase, EC 3.1.4.2, 3.1.4.46
   H2O + Glycerophosphocholine -> H+ + Glycerol-3-phosphate + Choline  (cytosol)
   Genes: 1590_._226_._peg_._1515 or 1590_._226_._peg_._199 or 1590_._226_._peg_._842

2. sn-Glycerol-3-phosphate:oxygen 2-oxidoreductase, EC 1.1.3.21
   O2 + Glycerol-3-phosphate -> H2O2 + Glycerone-phosphate  (cytosol)
   Genes: 1590_._226_._peg_._690

3. sn-Glycerol-3-phosphate:NADP+ 2-oxidoreductase, EC 1.1.1.94
   NADP + Glycerol-3-phosphate <-> NADPH + H+ + Glycerone-phosphate  (cytosol)
   Genes: 1590_._226_._peg_._1843 or 1590_._226_._peg_._1843

4. sn-Glycerol-3-phosphate:NAD+ 2-oxidoreductase, EC 1.1.1.8, 1.1.1.94
   NAD + Glycerol-3-phosphate <-> NADH + H+ + Glycerone-phosphate  (cytosol)
   Genes: 1590_._226_._peg_._1843 or 1590_._226_._peg_._1843

5. Acyl-CoA:glycerone-phosphate O-acyltransferase, EC 2.3.1.42
   Glycerone-phosphate + Acyl-CoA <-> CoA + Acylglycerone phosphate  (cytosol)
   Genes: 1590_._226_._peg_._163

6. CTP:sn-glycerol-3-phosphate cytidylyltransferase, EC 2.7.7.39
   CTP + Glycerol-3-phosphate <-> PPi + CDPglycerol  (cytosol)
   Genes: 1590_._226_._peg_._413 or 1590_._226_._peg_._599

7. ATP:choline phosphotransferase, EC 2.7.1.32
   ATP + Choline <-> ADP + H+ + Phosphocholine  (cytosol)
   Genes: 1590_._226_._peg_._1076

8. CTP:ethanolamine-phosphate cytidylyltransferase, EC 2.7.7.14
   CTP + Phosphoethanolamine <-> PPi + CDPethanolamine  (cytosol)
   Genes: 1590_._226_._peg_._1472

9. sn-Glycero-3-phosphoethanolamine glycerophosphohydrolase, EC 3.1.4.2, 3.1.4.46
   H2O + Glycerophosphoethanolamine -> H+ + Glycerol-3-phosphate + Aminoethanol  (cytosol)
   Genes: 1590_._226_._peg_._1515 or 1590_._226_._peg_._199 or 1590_._226_._peg_._842

10. ethanolamine ammonia-lyase (acetaldehyde-forming), EC 4.3.1.7
   Aminoethanol -> NH3 + Acetaldehyde  (cytosol)
   Genes: 1590_._226_._peg_._2768

Subsystem: Glycerophospholipid metabolism